Riboflavin metabolism in Lactobacillus crispatus 2029
Subsystem of Lactobacillus crispatus 2029 (Tjmoutinho/Lactobacillus), a genome-scale metabolic model of Lactobacillus crispatus 2029. It holds 8 reactions and 5 genes.
The model file names no subsystems; reactions are grouped by the subsystem or pathway that their identifiers have in BiGG, VMH, KEGG or MetaCyc, so a group may be only a fragment of its pathway.

1. D-ribulose 5-phosphate formate-lyase (L-3,4-dihydroxybutan-2-one 4-phosphate-forming), EC 4.1.99.12
   D-Ribulose5-phosphate → Formate + H+ + 3-4-dihydroxy-2-butanone4-phosphate  (cytosol)
   Genes: 1381118_._3_._peg_._940 and 1381118_._3_._peg_._940

2. 5-amino-6-(D-ribitylamino)uracil butanedionetransferase, EC 2.5.1.78
   4--1-D-Ribitylamino-5-aminouracil + 3-4-dihydroxy-2-butanone4-phosphate ⇌ 2 H2O + Phosphate + H+ + 6-7-Dimethyl-8--1-D-ribityllumazine  (cytosol)
   Genes: 1381118_._3_._peg_._939

3. 6,7-Dimethyl-8-(1-D-ribityl)lumazine:6,7-dimethyl-8-(1-D-ribityl)lumazine 2,3-butanediyltransferase, EC 2.5.1.9
   H+ + 2 6-7-Dimethyl-8--1-D-ribityllumazine → Riboflavin + 4--1-D-Ribitylamino-5-aminouracil  (cytosol)
   Genes: 1381118_._3_._peg_._941

4. ATP:riboflavin 5'-phosphotransferase, EC 2.7.1.26
   ATP + Riboflavin ⇌ ADP + FMN + H+  (cytosol)
   Genes: 1381118_._3_._peg_._1074 and 1381118_._3_._peg_._1074

5. ATP:FMN adenylyltransferase, EC 2.7.7.2
   ATP + FMN → PPi + FAD  (cytosol)
   Genes: 1381118_._3_._peg_._1074 and 1381118_._3_._peg_._1074

6. GTP 7,8-8,9-dihydrolase (diphosphate-forming), EC 3.5.4.25
   3 H2O + GTP → PPi + Formate + 3 H+ + 2,5-Diamino-6-(5'-phosphoribosylamino)-4-pyrimidineone  (cytosol)
   Genes: 1381118_._3_._peg_._940

7. 2,5-Diamino-6-hydroxy-4-(5-phosphoribosylamino)-pyrimidine 2-aminohydrolase, EC 3.5.4.26
   H2O + H+ + 2,5-Diamino-6-(5'-phosphoribosylamino)-4-pyrimidineone → NH3 + 5-Amino-6--5-phosphoribosylaminouracil  (cytosol)
   Genes: 1381118_._3_._peg_._943 and 1381118_._3_._peg_._943

8. 5-amino-6-(5-phosphoribitylamino)uracil:NADP+ 1'-oxidoreductase, EC 1.1.1.193
   NADP + 5-Amino-6--5-phosphoribitylaminouracil ⇌ NADPH + H+ + 5-Amino-6--5-phosphoribosylaminouracil  (cytosol)
   Genes: 1381118_._3_._peg_._943 or 1381118_._3_._peg_._943

Genes: 1381118_._3_._peg_._940, 1381118_._3_._peg_._1074, 1381118_._3_._peg_._939, 1381118_._3_._peg_._941, 1381118_._3_._peg_._943